One subsystem of Gallimonas_sp944367465_corn_gapFilled_adapted (ParkinsonLab/Chicken_microbiome), a genome-scale metabolic model of an organism or community that the file does not name: 11 reactions and 2 genes.

- D-Ribulose5-phosphate ⇌ D-Xylulose5-phosphate in the cytosol. D-Ribulose-5-phosphate 3-epimerase (EC 5.1.3.1), encoded by k141_747_2585_1953.
- D-fructose-6-phosphate + Glyceraldehyde3-phosphate ⇌ D-Xylulose5-phosphate + D-Erythrose4-phosphate in the cytosol. D-Fructose 6-phosphate:D-glyceraldehyde-3-phosphate glycolaldehyde transferase (EC 2.2.1.1), encoded by k141_798_4662_2671.
- Glyceraldehyde3-phosphate + Sedoheptulose7-phosphate ⇌ ribose-5-phosphate + D-Xylulose5-phosphate in the cytosol. Sedoheptulose-7-phosphate:D-glyceraldehyde-3-phosphate glycolaldehyde transferase (EC 2.2.1.1), encoded by k141_798_4662_2671.
- ribose-5-phosphate + Aminofructose 6-phosphate ⇌ Sedoheptulose7-phosphate + Iminoerythrose 4-phosphate in the cytosol. sedoheptulose-7-phosphate:D-glyceraldehyde-3-phosphate glycolaldehydetransferase (EC 2.2.1.1), encoded by k141_798_4662_2671.
- Sedoheptulose7-phosphate + TPP ⇌ ribose-5-phosphate + 2-(1,2-Dihydroxyethyl)-TPP in the cytosol. D-Sedoheptulose-7-phosphate:thiamin diphosphate glycolaldehydetransferase (EC 2.2.1.1), encoded by k141_798_4662_2671.
- D-Xylulose5-phosphate + TPP ⇌ Glyceraldehyde3-phosphate + 2-(1,2-Dihydroxyethyl)-TPP in the cytosol. D-xylulose-5-phosphate:thiamin diphosphate glycolaldehydetransferase (EC 2.2.1.1), encoded by k141_798_4662_2671.
- Glyceraldehyde3-phosphate + Sedoheptulose7-phosphate ⇌ D-Xylulose5-phosphate + alpha-D-Ribose 5-phosphate in the cytosol. Sedoheptulose-7-phosphate:D-glyceraldehyde-3-phosphate glycolaldehyde transferase (EC 2.2.1.1), encoded by k141_798_4662_2671.
- Glyceraldehyde3-phosphate + 6-O-phosphonato-beta-D-fructofuranose ⇌ D-Xylulose5-phosphate + D-Erythrose4-phosphate in the cytosol. beta-D-Fructose 6-phosphate:D-glyceraldehyde-3-phosphate glycolaldehyde transferase (EC 2.2.1.1), encoded by k141_798_4662_2671.
- Aminofructose 6-phosphate + alpha-D-Ribose 5-phosphate ⇌ Sedoheptulose7-phosphate + Iminoerythrose 4-phosphate in the cytosol. sedoheptulose-7-phosphate:D-glyceraldehyde-3-phosphate glycolaldehydetransferase (EC 2.2.1.1), encoded by k141_798_4662_2671.
- Sedoheptulose7-phosphate + TPP ⇌ 2-(1,2-Dihydroxyethyl)-TPP + alpha-D-Ribose 5-phosphate in the cytosol. D-Sedoheptulose-7-phosphate:thiamin diphosphate glycolaldehydetransferase (EC 2.2.1.1), encoded by k141_798_4662_2671.
- L-ribulose-5-phosphate ⇌ L-Xylulose 5-phosphate in the cytosol. Ribulose Phosphate 3 Epimerase (EC 5.1.3.1), encoded by k141_747_2585_1953.

Subsystem: pentose phosphate pathway (partial)